Reactions with no subsystem in Staphylococcus lugdunensis VCU139
Subsystem of AGORA2 Staphylococcus lugdunensis VCU139, a genome-scale metabolic model of Staphylococcus lugdunensis VCU139, version 2.01. It holds 14 reactions and 28 genes.

1. ATP synthase (four protons for one ATP), EC 3.6.3.14
   ADP [cytosol] + 4 proton [extracellular space] + hydrogenphosphate [cytosol] → ATP [cytosol] + Water [cytosol] + 3 proton [cytosol]
   Genes: SEVCU139_RS04775 and SEVCU139_RS04755 and unknown gene and SEVCU139_RS04770 and SEVCU139_RS04795 and unknown gene and SEVCU139_RS04760 and unknown gene and SEVCU139_RS04765

2. cytochrome oxidase bd (ubiquinol-8: 2 protons), EC 1.10.3.14
   2 proton [cytosol] + 0.5 O2 [cytosol] + Ubiquinol-8 [cytosol] → Water [cytosol] + 2 proton [extracellular space] + Ubiquinone-8 [cytosol]
   Genes: ((SEVCU139_RS11285 or AL499_RS03275 [WP_002493060.1]) and unknown genes and SEVCU139_RS11630 and unknown genes or (SEVCU139_RS07860 and unknown gene and SEVCU139_RS07875 and SEVCU139_RS07870 and SEVCU139_RS07865 and unknown gene)

3. Fe2 NAD oxidoreductase
   2 Fe2+ + proton + Nicotinamide adenine dinucleotide ⇌ 2 Fe3+ + Nicotinamide adenine dinucleotide - reduced  (cytosol)
   Genes: SEVCU139_RS04950

4. bio1
   0.0079397 10-Formyltetrahydrofolate + 0.0079397 2-Demethylmenaquinone 8 + 0.0079397 5-Methyltetrahydrofolate + 0.0079397 acyl carrier protein + 0.0018061 Peptidoglycan polymer (n subunits) + 0.0079397 Adenosylcobalamin + 0.0018061 Anteisoheptadecanoyllipoteichoic acid (n=24), linked, unsubstituted + 0.0018061 Anteisoheptadecanoyllipoteichoic acid (n=24), linked, N-acetyl-D-glucosamine + 0.0018061 Anteisoheptadecanoyllipoteichoic acid (n=24), linked, D-alanine substituted + 0.0018061 Anteisoheptadecanoyllipoteichoic acid (n=24), linked, glucose substituted + 0.26756 L-alanine + 0.0079397 S-Adenosyl-L-methionine + 0.1934 L-arginine + 0.14833 L-asparagine + 0.14833 L-aspartate + 41.2914 ATP + 0.0079397 calcium(2+) + 0.0079397 Chloride + 0.0085871 cardiolipin (tetraoctadecanoyl, n-C18:0) + 0.0085871 cardiolipin (14-methyl-hexadecanoyl, anteiso-C17) + 0.0085871 cardiolipin (15-methyl-hexadecanoyl, iso-C17) + 0.0079397 Coenzyme A + 0.0079397 Co2+ + 0.026124 CTP + 0.0079397 Cu2+ + 0.056954 L-cysteine + 0.01782 dATP + 0.0090579 dCTP + 0.0090579 dGTP + DNA replication + 0.01782 dTTP + 0.0079397 Flavin adenine dinucleotide oxidized + 0.0079397 Fe2+ + 0.0079397 Fe3+ + 0.261 L-glutamine + 0.261 L-glutamate + 0.40933 Glycine + 0.0018061 glycerol teichoic acid (n=45), linked, unsubstituted + 0.0018061 glycerol teichoic acid (n=45), linked, D-ala substituted + 0.0018061 glycerol teichoic acid (n=45), linked, glucose substituted + 0.0079397 Reduced glutathione + 0.042403 GTP + 41.257 proton + 0.081948 L-histidine + 0.0018061 Isoheptadecanoyllipoteichoic acid (n=24), linked, unsubstituted + 0.0018061 Isoheptadecanoyllipoteichoic acid (n=24), linked, N-acetyl-D-glucosamine + 0.0018061 Isoheptadecanoyllipoteichoic acid (n=24), linked, D-alanine substituted + 0.0018061 Isoheptadecanoyllipoteichoic acid (n=24), linked, glucose substituted + 0.27043 L-isoleucine + 0.0079397 potassium + 0.34746 L-leucine + 0.3237 L-lysine + 0.1135 L-methionine + 0.0079397 magnesium + 0.0079397 Mn2+ + 0.0079397 Menaquinone 8 + 0.0079397 Nicotinamide adenine dinucleotide + 0.0079397 Nicotinamide adenine dinucleotide phosphate + 0.0085871 phosphatidylethanolamine (dioctadecanoyl, n-C18:0) + 0.0085871 Phosphatidylethanolamine (14-methyl-hexadecanoyl, anteiso-C17) + 0.0085871 Phosphatidylethanolamine (15-methyl-hexadecanoyl, iso-C17) + 0.0085871 Phosphatidylglycerol (dioctadecanoyl, n-C18:0) + 0.0085871 Phosphatidylglycerol (14-methyl-hexadecanoyl, anteiso-C17) + 0.0085871 Phosphatidylglycerol (15-methyl-hexadecanoyl, iso-C17) + 0.17619 L-phenylalanine + 0.0079397 Protoheme + 0.16103 L-proline + Protein biosynthesis + 0.0079397 Putrescine + 0.0079397 Pyridoxal 5-phosphate + 0.0079397 Ubiquinone-8 + 0.0079397 Riboflavin + RNA transcription + 0.21675 L-serine + 0.0079397 Siroheme + 0.0079397 sulfate + 0.0079397 Spermidine + 0.0018061 Stearoyllipoteichoic acid (n=24), linked, unsubstituted + 0.0018061 Stearoyllipoteichoic acid (n=24), linked, N-acetyl-D-glucosamine + 0.0018061 Stearoyllipoteichoic acid (n=24), linked, D-alanine substituted + 0.0018061 Stearoyllipoteichoic acid (n=24), linked, glucose substituted + 0.0018061 minor teichoic acid (acetylgalactosamine glucose phosphate, n=30) + 0.0079397 5,6,7,8-Tetrahydrofolate + 0.0079397 Thiamine diphosphate + 0.18684 L-threonine + 0.054496 L-tryptophan + 0.11104 L-tyrosine + 0.0018061 Undecaprenyl diphosphate + 0.028225 UTP + 0.30772 L-valine + 0.0079397 Zinc → 0.0072242 Peptidoglycan polymer (n-1 subunits) + 41.257 ADP + 0.0079397 apoprotein + Produced biomass + 0.0079397 Cobinamide + 0.0079397 5,6-Dimethylbenzimidazole + 45.354 Water + 41.2491 hydrogenphosphate + 0.1849 Diphosphate  (cytosol)

5. ferredoxin oxidoreductase, EC 1.18.1.2
   Reduced ferredoxin + Nicotinamide adenine dinucleotide phosphate ⇌ Oxidized ferredoxin + proton + Nicotinamide adenine dinucleotide phosphate - reduced  (cytosol)
   Genes: AL499_RS09850 [WP_002492237.1]

6. NADH dehydrogenase (ubiquinone-8 ), EC 1.6.5.3
   proton + Nicotinamide adenine dinucleotide - reduced + Ubiquinone-8 → Nicotinamide adenine dinucleotide + Ubiquinol-8  (cytosol)
   Genes: (AL499_RS03925 [WP_002491937.1] or SEVCU139_RS01000 or SEVCU139_RS04465 or AL499_RS04005 [WP_002492328.1]) or SEVCU139_RS03015

7. NADH dehydrogenase (demethylmenaquinone-8 & 0 protons), EC 1.6.5.3
   2-Demethylmenaquinone 8 + proton + Nicotinamide adenine dinucleotide - reduced → 2-Demethylmenaquinol 8 + Nicotinamide adenine dinucleotide  (cytosol)
   Genes: (SEVCU139_RS01000 or SEVCU139_RS04465 or AL499_RS04005 [WP_002492328.1] or AL499_RS03925 [WP_002491937.1]) or SEVCU139_RS03015

8. Nitrate reductase (Ubiquinol-8), EC 1.7.99.4
   2 proton [cytosol] + Nitrate [cytosol] + Ubiquinol-8 [cytosol] → Water [cytosol] + 2 proton [extracellular space] + Nitrite [cytosol] + Ubiquinone-8 [cytosol]
   Genes: SEVCU139_RS09085 and SEVCU139_RS09080 and SEVCU139_RS09090 and SEVCU139_RS09075

9. nitrite Reductase (NADH), EC 1.7.1.15
   5 proton + 3 Nicotinamide adenine dinucleotide - reduced + Nitrite → 2 Water + 3 Nicotinamide adenine dinucleotide + Ammonium  (cytosol)
   Genes: SEVCU139_RS09100 and SEVCU139_RS09105 and unknown gene

10. Nitrite reductase (NADP), EC 1.7.1.4
   5 proton + 3 Nicotinamide adenine dinucleotide phosphate - reduced + Nitrite → 2 Water + 3 Nicotinamide adenine dinucleotide phosphate + Ammonium  (cytosol)
   Genes: SEVCU139_RS09105 or SEVCU139_RS09100

11. sn-glycerol 3-phosphate:quinone oxidoreductase
   Glycerol 3-phosphate + Chinone ⇌ Dihydroxyacetone phosphate + Hydroquinone  (cytosol)
   Genes: AL499_RS01535 [WP_002492343.1] or AL499_RS02330 [WP_002492114.1]

12. cytochrome oxidase bd (menaquinol-8: 2 protons), EC 1.10.3.12
   2 proton [cytosol] + Menaquinol 8 [cytosol] + 0.5 O2 [cytosol] → Water [cytosol] + 2 proton [extracellular space] + Menaquinone 8 [cytosol]
   Genes: (SEVCU139_RS11285 or AL499_RS03275 [WP_002493060.1]) or SEVCU139_RS11630

13. NADH dehydrogenase (menaquinone-8 & 0 protons), EC 1.6.5.3
   proton + Menaquinone 8 + Nicotinamide adenine dinucleotide - reduced → Menaquinol 8 + Nicotinamide adenine dinucleotide  (cytosol)
   Genes: (SEVCU139_RS04465 or AL499_RS04005 [WP_002492328.1] or SEVCU139_RS01000 or AL499_RS03925 [WP_002491937.1]) or SEVCU139_RS03015

14. Nitrate reductase (Menaquinol-8), EC 1.7.99.4
   2 proton [cytosol] + Menaquinol 8 [cytosol] + Nitrate [cytosol] → Water [cytosol] + 2 proton [extracellular space] + Menaquinone 8 [cytosol] + Nitrite [cytosol]
   Genes: SEVCU139_RS09105 or (SEVCU139_RS09075 and SEVCU139_RS09090 and SEVCU139_RS09080 and SEVCU139_RS09085)

Genes: SEVCU139_RS04775, SEVCU139_RS04755, SEVCU139_RS04770, SEVCU139_RS04795, SEVCU139_RS04760, SEVCU139_RS04765, SEVCU139_RS11285, AL499_RS03275, SEVCU139_RS11630, SEVCU139_RS07860, SEVCU139_RS07875, SEVCU139_RS07870, SEVCU139_RS07865, SEVCU139_RS04950, AL499_RS09850, SEVCU139_RS04465, AL499_RS04005, SEVCU139_RS01000, AL499_RS03925, SEVCU139_RS03015, SEVCU139_RS09085, SEVCU139_RS09080, SEVCU139_RS09090, SEVCU139_RS09075, SEVCU139_RS09105, SEVCU139_RS09100, AL499_RS01535, AL499_RS02330